Carbon fixation in photosynthetic organisms - Methanobacterium sp. ERen5
KEGG pathway meer00710
Organism: Methanobacterium sp. ERen5 (Prokaryotes > Archaea > Methanobacteriota > Methanobacterium)
Derived from the reference map by orthology, which does not show that the pathway is active here.
Class: Metabolism > Energy metabolism

[Reactions]
* 3-Phospho-D-glycerate => 3-Phospho-D-glyceroyl phosphate. ATP + 3-Phospho-D-glycerate <=> ADP + 3-Phospho-D-glyceroyl phosphate (R01512, EC 2.7.2.3). Catalysed by phosphoglycerate kinase: NKF70_07870.
* 3-Phospho-D-glyceroyl phosphate => D-Glyceraldehyde 3-phosphate. D-Glyceraldehyde 3-phosphate + Orthophosphate + NAD+ <=> 3-Phospho-D-glyceroyl phosphate + NADH + H+ (R01061, EC 1.2.1.59). Catalysed by glyceraldehyde-3-phosphate dehydrogenase (NAD(P)+) (phosphorylating): NKF70_08015.
* 3-Phospho-D-glyceroyl phosphate => D-Glyceraldehyde 3-phosphate. D-Glyceraldehyde 3-phosphate + Orthophosphate + NADP+ <=> 3-Phospho-D-glyceroyl phosphate + NADPH + H+ (R01063, EC 1.2.1.59). Catalysed by glyceraldehyde-3-phosphate dehydrogenase (NAD(P)+) (phosphorylating): NKF70_08015.
* D-Glyceraldehyde 3-phosphate <=> Glycerone phosphate (R01015, EC 5.3.1.1). Catalysed by triosephosphate isomerase (TIM): tpiA (NKF70_07865).
* D-Ribose 5-phosphate <=> D-Ribulose 5-phosphate (R01056, EC 5.3.1.6). Catalysed by ribose 5-phosphate isomerase A: rpiA (NKF70_01330).
* Oxaloacetate => (S)-Malate. (S)-Malate + NAD+ <=> Oxaloacetate + NADH + H+ (R00342, EC 1.1.1.37). Catalysed by malate dehydrogenase: NKF70_03795.
